AGORA2 Escherichia coli H489: O-glycan degradation
Organism: Escherichia coli H489
5 reactions and 2 genes.

- CMP-N-acetyl-beta-neuraminate(2-) + ganglioside GM1 <=> CMP + GD1b + H+ in the cytosol. GD1b synthase, encoded by ERGG_RS21740.
- N-Acetyl-D-galactosaminyl-1,4-beta-N-acetylneuraminyl-2,3-alpha-D- galactosyl-1,4-beta-D-glucosylceramide + CMP-N-acetyl-beta-neuraminate(2-) <=> CMP + GD2 + H+ in the cytosol. GD2 synthase, encoded by ERGG_RS21740.
- CMP-N-acetyl-beta-neuraminate(2-) + GT1a <=> CMP + GQ1 + H+ in the cytosol. GQ1 synthase, encoded by ERGG_RS21740.
- CMP-N-acetyl-beta-neuraminate(2-) + N-acetylneuraminosyl-D-galactosyl-N-acetyl-D-galactosaminyl-(N-acetylneuraminosyl)-D-galactosyl-D-glucosylceramide dianion <=> CMP + GT1b + H+ in the cytosol. GT1b synthase, encoded by ERGG_RS21740.
- GT1b + H2O => N-acetylneuraminate + GD1b in the cytosol. Sialidase, Cytosol (Neu2), encoded by WP_000871512.1.

Genes: ERGG_RS21740, WP_000871512.1